Chlorocyclohexane and chlorobenzene degradation in Bifidobacterium dentium (strain ATCC 27534 / DSM 20436 / JCM 1195 / Bd1)
Subsystem of Path2Models BMID000000141231, a genome-scale metabolic model of Bifidobacterium dentium (strain ATCC 27534 / DSM 20436 / JCM 1195 / Bd1). It holds 1 reaction and 4 genes.
The model assigns no subsystems; reactions are grouped by the KEGG pathway of their KEGG reaction, so a group may be only a fragment of its pathway. Arrows are two-way because the pipeline did not curate directions.

1. Chloroacetic acid halidohydrolase, EC 3.8.1.10, 3.8.1.2, 3.8.1.3, 3.8.1.9
   H(+) + glycolate + Cl(-) ⇌ chloroacetate + H2O  (intracellular)
   Genes: BDP_0748 or MetaCyc_GH09_2113_MONOMER or MetaCyc_GH09_740_MONOMER or MetaCyc_GH09_1072_MONOMER

Genes: BDP_0748, MetaCyc_GH09_2113_MONOMER, MetaCyc_GH09_740_MONOMER, MetaCyc_GH09_1072_MONOMER